Pantothenate and CoA biosynthesis - Streptomyces sp. CFMR 7
KEGG pathway scz00770
Organism: Streptomyces sp. CFMR 7 (Prokaryotes > Bacteria > Actinomycetota > Streptomyces)
Projected from a reference pathway through KEGG orthologs, so not all of it need apply to this organism.
Class: Metabolism > Metabolism of cofactors and vitamins

## Coenzyme A biosynthesis, pantothenate => CoA (module M00120, complete in this genome)
1. Pantothenate => D-4'-Phosphopantothenate. ATP + Pantothenate <=> ADP + D-4'-Phosphopantothenate (R03018, EC 2.7.1.33). Catalysed by type I pantothenate kinase: ABE83_13670; type III pantothenate kinase: ABE83_20745.
2. D-4'-Phosphopantothenate => (R)-4'-Phosphopantothenoyl-L-cysteine. CTP + D-4'-Phosphopantothenate + L-Cysteine <=> CMP + Diphosphate + (R)-4'-Phosphopantothenoyl-L-cysteine (R04231, EC 6.3.2.5). Catalysed by phosphopantothenoylcysteine decarboxylase / phosphopantothenate---cysteine ligase: ABE83_30705.
3. (R)-4'-Phosphopantothenoyl-L-cysteine => Pantetheine 4'-phosphate. (R)-4'-Phosphopantothenoyl-L-cysteine <=> Pantetheine 4'-phosphate + CO2 (R03269, EC 4.1.1.36). Catalysed by phosphopantothenoylcysteine decarboxylase / phosphopantothenate---cysteine ligase: ABE83_30705.
4. Pantetheine 4'-phosphate <=> Dephospho-CoA. ATP + Pantetheine 4'-phosphate <=> Diphosphate + Dephospho-CoA (R03035, EC 2.7.7.3). Catalysed by pantetheine-phosphate adenylyltransferase: ABE83_09390.
5. Dephospho-CoA => CoA. ATP + Dephospho-CoA <=> ADP + CoA (R00130, EC 2.7.1.24). Catalysed by dephospho-CoA kinase: ABE83_28150.

## Pantothenate biosynthesis, valine/L-aspartate => pantothenate (module M00119, partly present)
1. L-Valine <=> 3-Methyl-2-oxobutanoic acid. L-Valine + 2-Oxoglutarate <=> 3-Methyl-2-oxobutanoic acid + L-Glutamate (R01214, EC 2.6.1.42). Catalysed by branched-chain amino acid aminotransferase: ABE83_30370, ABE83_09755.
2. 3-Methyl-2-oxobutanoic acid => 2-Dehydropantoate. 5,10-Methylenetetrahydrofolate + 3-Methyl-2-oxobutanoic acid + H2O <=> Tetrahydrofolate + 2-Dehydropantoate (R01226, EC 2.1.2.11). Catalysed by 3-methyl-2-oxobutanoate hydroxymethyltransferase: ABE83_26750.
3. 2-Dehydropantoate <=> (R)-Pantoate. Reaction R02472. No gene is listed for this step.
4. New starting compound: L-Aspartate => beta-Alanine. L-Aspartate <=> beta-Alanine + CO2 (R00489, EC 4.1.1.11). Catalysed by aspartate 1-decarboxylase: ABE83_02295, ABE83_02675.
5. (R)-Pantoate + beta-Alanine => Pantothenate. ATP + (R)-Pantoate + beta-Alanine <=> AMP + Diphosphate + Pantothenate (R02473, EC 6.3.2.1). Catalysed by pantoate--beta-alanine ligase: ABE83_20730.

## Further reactions
3-Aminopropanal => beta-Alanine. 3-Aminopropanal + NAD+ + H2O <=> beta-Alanine + NADH + H+ (R00904, EC 1.2.1.3). Catalysed by aldehyde dehydrogenase (NAD+): ABE83_20545, ABE83_29505, ABE83_24895, ABE83_30755, ABE83_20350, ABE83_12820, ABE83_26285.
CoA + Apo-[acyl-carrier protein] => Acyl-carrier protein + Adenosine 3',5'-bisphosphate. CoA + Apo-[acyl-carrier protein] <=> Adenosine 3',5'-bisphosphate + Acyl-carrier protein (R01625, EC 2.7.8.7, 2.7.8.-). Catalysed by holo-[acyl-carrier protein] synthase: ABE83_13615; 4'-phosphopantetheinyl transferase: ABE83_16210, ABE83_03405, ABE83_19755.
Pyruvate => (S)-2-Acetolactate. (S)-2-Acetolactate + CO2 <=> 2 Pyruvate (R00226, EC 2.2.1.6). Catalysed by acetolactate synthase I/II/III large subunit: ABE83_24315, ABE83_09835; acetolactate synthase I/III small subunit: ABE83_09830.
(S)-2-Acetolactate => (R)-2,3-Dihydroxy-3-methylbutanoate. (R)-2,3-Dihydroxy-3-methylbutanoate + NADP+ <=> (S)-2-Acetolactate + NADPH + H+ (R04439, EC 1.1.1.86). Catalysed by ketol-acid reductoisomerase: ABE83_09825.
(R)-2,3-Dihydroxy-3-methylbutanoate => 3-Methyl-2-oxobutanoic acid. (R)-2,3-Dihydroxy-3-methylbutanoate <=> 3-Methyl-2-oxobutanoic acid + H2O (R04441, EC 4.2.1.9). Catalysed by dihydroxy-acid dehydratase: ABE83_20865.
5,6-Dihydrouracil => 3-Ureidopropionate. 5,6-Dihydrouracil + H2O <=> 3-Ureidopropionate (R02269, EC 3.5.2.2). Catalysed by dihydropyrimidinase: ABE83_05180.
3-Ureidopropionate => beta-Alanine. 3-Ureidopropionate + H2O <=> beta-Alanine + CO2 + Ammonia (R00905, EC 3.5.1.6). Catalysed by beta-ureidopropionase: ABE83_05190; beta-ureidopropionase / N-carbamoyl-L-amino-acid hydrolase: ABE83_22675.
Pantetheine => Pantetheine 4'-phosphate. ATP + Pantetheine <=> ADP + Pantetheine 4'-phosphate (R02971, EC 2.7.1.33). Catalysed by type I pantothenate kinase: ABE83_13670; type III pantothenate kinase: ABE83_20745.
N-((R)-Pantothenoyl)-L-cysteine => (R)-4'-Phosphopantothenoyl-L-cysteine. ATP + N-((R)-Pantothenoyl)-L-cysteine <=> ADP + (R)-4'-Phosphopantothenoyl-L-cysteine (R04391, EC 2.7.1.33). Catalysed by type I pantothenate kinase: ABE83_13670; type III pantothenate kinase: ABE83_20745.

## Modules complete in this genome
Valine/isoleucine biosynthesis, pyruvate => valine / 2-oxobutanoate => isoleucine (M00019)
Coenzyme A biosynthesis, pantothenate => CoA (M00120)
